One subsystem of BiGGr 562_50216, a genome-scale metabolic model of Escherichia coli (genome 562.50216): 18 reactions and 20 genes.
The model file names no subsystems; reactions are grouped by the subsystem or pathway that their identifiers have in BiGG, VMH, KEGG or MetaCyc, so a group may be only a fragment of its pathway.

- NAD(1-) + L-threonine zwitterion => L-2-amino-3-oxobutanoic acid + hydron + NADH(2-) in the cytosol. L-threonine dehydrogenase (EC 1.1.1.103), encoded by KMAFMOPC_00502 or KMAFMOPC_00531.
- acetyl-CoA(4-) + glycine <=> L-2-amino-3-oxobutanoic acid + coenzyme A(4-) in the cytosol. glycine C-acetyltransferase (EC 2.3.1.29, 2.3.1.37), encoded by KMAFMOPC_00501.
- (S)-2-hydroxyglutarate(2-) + NAD(1-) <=> 2-oxoglutarate(2-) + hydron + NADH(2-) in the cytosol. (S)-alpha-hydroxyglutarate dehydrogenase (EC 1.1.1.272, 1.1.1.399, 1.1.1.), encoded by KMAFMOPC_01246.
- NAD(1-) + (R)-2-hydroxyglutarate(2-) <=> 2-oxoglutarate(2-) + hydron + NADH(2-) in the cytosol. (R)-alpha-hydroxyglutarate dehydrogenase, encoded by KMAFMOPC_01246.
- NADP(3-) + L-serine <=> L-3-oxoalanine zwitterion + hydron + NADPH(4-) in the cytosol. L-serine dehydrogenase (EC 1.1.1.276), encoded by KMAFMOPC_02580.
- NADP(3-) + D-serine <=> L-3-oxoalanine zwitterion + hydron + NADPH(4-) in the cytosol. D-serine dehydrogenase, encoded by KMAFMOPC_02580.
- ATP(4-) + D-glycerate => 2-phosphonato-D-glycerate(3-) + ADP(3-) + hydron in the cytosol. glycerate kinase (EC 2.7.1.165, 2.7.1.31), encoded by KMAFMOPC_01036.
- H2O + O-phosphonato-L-serine(2-) => phosphate + L-serine in the periplasm. phospho-L-serine phosphatase (periplasmic) (EC 3.1.3.3), encoded by KMAFMOPC_00057 or KMAFMOPC_03761.
- H2O + dioxygen + sarcosine => formaldehyde + glycine + hydrogen peroxide in the cytosol. sarcosine oxidase (EC 1.5.3.1), encoded by KMAFMOPC_03058.
- L-serine + (6S)-5,6,7,8-tetrahydrofolate(2-) <=> glycine + H2O + (6R)-5,10-methylenetetrahydrofolate(2-) in the cytosol. glycine hydroxymethyltransferase, reversible (EC 2.1.2.1), encoded by KMAFMOPC_01554.
- 4-hydroxy-L-threonine <=> (Z)-1,2-ethenediol + glycine in the cytosol. 4-hydroxy-L-threonine aldolase, encoded by KMAFMOPC_03277.
- 3-(1H-indol-3-yl)-2-(methylamino)propanoic acid + H2O + dioxygen => formaldehyde + hydrogen peroxide + L-tryptophan zwitterion in the cytosol. N-methyltryptophan oxidase (EC 1.5.3.2), encoded by KMAFMOPC_03058.
- 3-phosphonato-D-glycerate(3-) + NAD(1-) => 3-phosphonatooxypyruvate(3-) + hydron + NADH(2-) in the cytosol. phosphoglycerate dehydrogenase (EC 1.1.1.95), encoded by KMAFMOPC_01246.
- 3-phosphonatooxypyruvate(3-) + L-glutamate(1-) => 2-oxoglutarate(2-) + O-phosphonato-L-serine(2-) in the cytosol. phosphoserine transaminase (EC 2.6.1.52), encoded by KMAFMOPC_03237.
- H2O + O-phosphonato-L-serine(2-) => phosphate + L-serine in the cytosol. phosphoserine phosphatase (L-serine) (EC 3.1.3.3), encoded by KMAFMOPC_04188.
- L-serine => ammonium + pyruvate in the cytosol. L-serine deaminase (EC 4.3.1.15, 4.3.1.17, 4.3.1.19), encoded by KMAFMOPC_01045 or KMAFMOPC_02323 or KMAFMOPC_01333 or KMAFMOPC_00408 or KMAFMOPC_01040.
- D-serine => ammonium + pyruvate in the cytosol. D-serine deaminase (EC 4.3.1.18), encoded by KMAFMOPC_01732.
- (S)-2-hydroxyglutarate(2-) + dioxygen => 2-oxoglutarate(2-) + hydrogen peroxide in the cytosol. S-2-hydroxyglutarate oxidase, encoded by KMAFMOPC_01476.

Subsystem: Glycine and Serine Metabolism